No description (dengxiao01/model_contorl): genome-scale metabolic model of Clostridium botulinum A str. Hall
File rhea_CLOBH.COBRA-sbml3.xml in the GitHub repository dengxiao01/model_contorl.
Description: No description
Organism: Clostridium botulinum (strain Hall / ATCC 3502 / NCTC 13319 / Type A) (Strain: Hall / ATCC 3502 / NCTC 13319 / Type A [Sanger])
Lineage: Bacteria, Firmicutes, Clostridia, Eubacteriales, Clostridiaceae, Clostridium

The model has 147 reactions, 295 metabolites and 143 genes. Metabolites by compartment: generic compartment 1 295.
The model file names no subsystems; reactions are grouped by the subsystem or pathway that their identifiers have in BiGG, VMH, KEGG or MetaCyc, so a group may be only a fragment of its pathway.

Subsystems (reactions, genes):
- Reactions with no subsystem: 64, 63
- Nucleotide Salvage Pathway: 11, 11
- Cofactor and Prosthetic Group Biosynthesis: 10, 11
- Cell Envelope Biosynthesis: 7, 6
- Purine and Pyrimidine Biosynthesis: 7, 6
- Histidine metabolism: 6, 6
- Glycolysis / Gluconeogenesis: 4, 4
- Arginine and proline metabolism: 4, 4
- Tyrosine, Tryptophan, and Phenylalanine Metabolism: 3, 3
- Folate Metabolism: 3, 2
- Alternate Carbon Metabolism: 2, 2
- Pentose phosphate pathway: 2, 2
- Purine metabolism: 2, 2
- Biosynthesis of steroids: 2, 2
- Glutamate metabolism: 1, 1
- Threonine and Lysine Metabolism: 1, 1
- Cofactor biosynthesis: Thiamine (B1): 1, 1
- Thiamine metabolism: 1, 1
- thiamine diphosphate biosynthesis I (E. coli): 1, 1
- D-Glutamine and D-glutamate metabolism: 1, 1
- Lysine biosynthesis: 1, 1
- superpathway of adenosylcobalamin salvage from cobinamide I: 1, 1
- Amino sugar and nucleotide sugar metabolism: 1, 1
- Peptidoglycan biosynthesis: 1, 1
- Biomass and maintenance functions: 1, 4
- Porphyrin and chlorophyll metabolism: 1, 1
- 5'-deoxyadenosine degradation I: 1, 1
- Glycine and Serine Metabolism: 1, 1
- Methionine Metabolism: 1, 1
- NAD Metabolism: 1, 1
- Amino acids and related molecules: 1, 1
- Cofactor and Prosthetic Group Biosynthesis, Pantothenate and CoA Biosynthesis: 1, 1
- Pyruvate metabolism: 1, 1
- Nucleotides: 1, 1